Histidine metabolism in an organism or community that the file does not name
Subsystem of AAA027L06_SEED_model (joshamilton/Hamilton_acI_2017), a genome-scale metabolic model of an organism or community that the file does not name. It holds 6 reactions and 8 genes.
The model file names no subsystems; reactions are grouped by the subsystem or pathway that their identifiers have in BiGG, VMH, KEGG or MetaCyc, so a group may be only a fragment of its pathway.

1. Imidazole acetaldehyde:NAD+ oxidoreductase (rxn02853_c0), EC 1.2.1.3
   Imidazole acetaldehyde + H2O + NAD → 2 H+ + NADH + 4-Imidazoleacetate  (cytosol_0)
   Genes: AAA027L06_CDS_1203 or AAA027L06_CDS_2113 or AAA027L06_CDS_1204

2. N-(5'-Phospho-D-ribosylformimino)-5-amino-1- (rxn03175_c0), EC 5.3.1.16
   phosphoribosylformiminoaicar-phosphate ⇌ phosphoribulosylformimino-AICAR-phosphate  (cytosol_0)
   Genes: AAA027L06_CDS_1940

3. 4-imidazolone-5-propanoate amidohydrolase (rxn01642_c0), EC 3.5.2.7
   H2O + 4-Imidazolone-5-propanoate → N-Formimino-L-glutamate  (cytosol_0)
   Genes: AAA027L06_CDS_1767

4. N-Formimino-L-glutamate formiminohydrolase (rxn01639_c0), EC 3.5.3.8
   Formamide + L-Glutamate → N-Formimino-L-glutamate + H2O  (cytosol_0)
   Genes: AAA027L06_CDS_1769

5. 4,5-Dihydro-4-oxo-5-imidazolepropanoate hydro-lyase (rxn02085_c0), EC 4.2.1.49
   4-Imidazolone-5-propanoate ⇌ H2O + Urocanate  (cytosol_0)
   Genes: AAA027L06_CDS_1766

6. L-Histidine ammonia-lyase (rxn00867_c0), EC 4.3.1.3
   L-Histidine → NH3 + Urocanate  (cytosol_0)
   Genes: AAA027L06_CDS_1768